Path2Models BMID000000141770: Valine, leucine and isoleucine degradation
Organism: Thermobispora bispora (strain ATCC 19993 / DSM 43833 / CBS 139.67 / JCM 10125 / NBRC 14880 / R51)
31 reactions and 41 genes.
The model assigns no subsystems; reactions are grouped by the KEGG pathway of their KEGG reaction, so a group may be only a fragment of its pathway. Arrows are two-way because the pipeline did not curate directions.

- CoA + acetoacetyl-CoA(4-) ⇌ 2 acetyl-CoA(4-) in the intracellular. Acetyl-CoA:acetyl-CoA C-acetyltransferase (EC 2.3.1.16, 2.3.1.9), encoded by Tbis_0433 or Tbis_0531 or Tbis_0917 or Tbis_1802 or Tbis_3121.
- acetoacetate + acetyl-CoA(4-) ⇌ (3S)-3-hydroxy-3-methylglutaryl-CoA(5-) in the intracellular. (S)-3-hydroxy-3-methylglutaryl-CoA acetoacetate-lyase (acetyl-CoA-forming) (EC 4.1.3.4), encoded by Tbis_2152 or MetaCyc_GHSI_2185_MONOMER.
- H2O + 3-methylglutaconyl-CoA ⇌ (3S)-3-hydroxy-3-methylglutaryl-CoA(5-) in the intracellular. (S)-3-Hydroxy-3-methylglutaryl-CoA hydro-lyase (trans-3-methylglutaconyl-CoA-forming) (EC 4.2.1.18), encoded by Tbis_2144.
- CoA + 2-methylacetoacetyl-CoA(4-) ⇌ acetyl-CoA(4-) + propionyl-CoA(4-) in the intracellular. acetyl-CoA:propanoyl-CoA 2-C-acetyltransferase (EC 2.3.1.16, 2.3.1.9), encoded by Tbis_2267.
- H(+) + (S)-methylmalonyl-CoA(5-) + ADP + phosphate ⇌ ATP + bicarbonate + propionyl-CoA(4-) in the intracellular. Propanoyl-CoA:carbon-dioxide ligase (ADP-forming) (EC 6.4.1.3), encoded by Tbis_0700.
- H(+) + ADP + phosphate + 3-methylglutaconyl-CoA ⇌ ATP + 3-methylbut-2-enoyl-CoA + bicarbonate in the intracellular. 3-Methylcrotonoyl-CoA:carbon-dioxide ligase (ADP-forming) (EC 6.4.1.4), encoded by Tbis_2154.
- H2O + 3-methylbut-2-enoyl-CoA ⇌ 3-hydroxyisovaleryl-CoA in the intracellular. 3-Hydroxyisopentyl-CoA hydro-lyase (EC 4.2.1.17), encoded by Tbis_0517 or Tbis_2090.
- H(+) + isovaleryl-CoA + FAD ⇌ H(+) + FADH2 + 3-methylbut-2-enoyl-CoA in the intracellular. 3-methylbutanoyl-CoA:(acceptor) 2,3-oxidoreductase (EC 1.3.8.4, 1.3.8.7, 1.3.99.10, 1.3.99.3), encoded by Tbis_2518 or Tbis_2699.
- H(+) + [Dihydrolipoyllysine-residue (2-methylpropanoyl)transferase] S-(2-methylpropanoyl)dihydrolipoyllysine + Thiamine diphosphate ⇌ 2-Methyl-1-hydroxypropyl-TPP + Enzyme N6-(lipoyl)lysine in the intracellular. R07600 (EC 1.2.4.4), encoded by Tbis_2156.
- 2 H(+) + 3-methyl-2-oxobutanoate + Thiamine diphosphate ⇌ CO(2) + 2-Methyl-1-hydroxypropyl-TPP in the intracellular. R07599 (EC 1.2.4.4), encoded by Tbis_2156.
- 2 H(+) + (S)-3-methyl-2-oxovalerate + Thiamine diphosphate ⇌ CO(2) + 2-Methyl-1-hydroxybutyl-TPP in the intracellular. R07603 (EC 1.2.4.4), encoded by Tbis_2156 or Tbis_0689 or Tbis_1270 or Tbis_1577.
- H(+) + [Dihydrolipoyllysine-residue (2-methylpropanoyl)transferase] S-(2-methylbutanoyl)dihydrolipoyllysine + Thiamine diphosphate ⇌ 2-Methyl-1-hydroxybutyl-TPP + Enzyme N6-(lipoyl)lysine in the intracellular. R07604 (EC 1.2.4.4), encoded by Tbis_2156 or Tbis_0689 or Tbis_1270 or Tbis_1577.
- H(+) + NADH(2-) + Enzyme N6-(lipoyl)lysine ⇌ dihydrolipoylprotein + NAD(+) in the intracellular. enzyme N6-(dihydrolipoyl)lysine:NAD+ oxidoreductase (EC 1.8.1.4), encoded by Tbis_0689 or Tbis_1270 or Tbis_1577 or Tbis_0313 or Tbis_0314 or Tbis_1269 or Tbis_2890 or Tbis_2156 or Tbis_1749 or Tbis_1750 or Tbis_2360 or Tbis_3330 or Tbis_3331 or Tbis_3332.
- dihydrolipoylprotein + 2-methylbutanoyl-CoA ⇌ CoA + [Dihydrolipoyllysine-residue (2-methylpropanoyl)transferase] S-(2-methylbutanoyl)dihydrolipoyllysine in the intracellular. (S)-2-methylbutanoyl-CoA:enzyme N6-(dihydrolipoyl)lysine S-(2-methylbutanoyl)transferase (EC 2.3.1.168), encoded by Tbis_0689 or Tbis_1270 or Tbis_1577 or Tbis_2156.
- H2O + NAD(+) + (S)-methylmalonate semialdehyde ⇌ 2 H(+) + NADH(2-) + methylmalonate(2-) in the intracellular. (S)-Methylmalonate semialdehyde:NAD+ oxidoreductase (EC 1.2.1.3), encoded by Tbis_2176 or Tbis_2533.
- H(+) + NADH(2-) + NH4(+) + 3-methyl-2-oxobutanoate ⇌ L-valine zwitterion + H2O + NAD(+) in the intracellular. L-Valine:NAD+ oxidoreductase(deaminating) (EC 1.4.1.23, 1.4.1.9), encoded by Tbis_3346 or Tbis_2096 or Tbis_2811.
- H(+) + NADH(2-) + NH4(+) + 4-methyl-2-oxopentanoate ⇌ L-leucine zwitterion + H2O + NAD(+) in the intracellular. L-leucine:NAD+ oxidoreductase (deaminating) (EC 1.4.1.9), encoded by Tbis_2096 or Tbis_2811.
- 4-methyl-2-oxopentanoate + L-glutamate ⇌ L-leucine zwitterion + 2-oxoglutarate in the intracellular. L-Leucine:2-oxoglutarate aminotransferase (EC 2.6.1.42, 2.6.1.6, 2.6.1.67), encoded by Tbis_2096 or Tbis_2811 or MetaCyc_GHSI_2858_MONOMER.
- 3-methyl-2-oxobutanoate + L-glutamate ⇌ L-valine zwitterion + 2-oxoglutarate in the intracellular. L-Valine:2-oxoglutarate aminotransferase (EC 2.6.1.42, 2.6.1.6), encoded by Tbis_2096 or Tbis_2811 or Tbis_3346 or MetaCyc_GHSI_2858_MONOMER.
- 2-oxoglutarate + L-isoleucine zwitterion ⇌ (S)-3-methyl-2-oxovalerate + L-glutamate in the intracellular. L-Isoleucine:2-oxoglutarate aminotransferase (EC 2.6.1.42, 2.6.1.67), encoded by Tbis_2096 or Tbis_2811 or MetaCyc_GHSI_2858_MONOMER.
- H2O + L-isoleucine zwitterion + dioxygen ⇌ NH4(+) + hydrogen peroxide + (S)-3-methyl-2-oxovalerate in the intracellular. L-Isoleucine:oxygen oxidoreductase (deaminating) (EC 1.4.3.2), encoded by Tbis_2096 or Tbis_2811.
- 2-oxoglutarate + (S)-3-aminoisobutyric acid zwitterion ⇌ L-glutamate + (S)-methylmalonate semialdehyde in the intracellular. L-3-amino-isobutanoate:2-oxoglutarate aminotransferase (EC 2.6.1.22), encoded by Tbis_1034 or MetaCyc_GHSI_1055_MONOMER.
- 3-hydroxy-2-isobutyrate + NAD(+) ⇌ H(+) + NADH(2-) + (S)-methylmalonate semialdehyde in the intracellular. 3-Hydroxy-2-methylpropanoate:NAD+ oxidoreductase (EC 1.1.1.31, 1.1.1.35), no gene assigned.
- H(+) + [Dihydrolipoyllysine-residue (2-methylpropanoyl)transferase] S-(3-methylbutanoyl)dihydrolipoyllysine + Thiamine diphosphate ⇌ 3-Methyl-1-hydroxybutyl-TPP + Enzyme N6-(lipoyl)lysine in the intracellular. R07602 (EC 1.2.4.4), encoded by Tbis_2156.
- 2 H(+) + 4-methyl-2-oxopentanoate + Thiamine diphosphate ⇌ CO(2) + 3-Methyl-1-hydroxybutyl-TPP in the intracellular. R07601 (EC 1.2.4.4), encoded by Tbis_2156.
- H2O + 2-methylbut-2-enoyl-CoA ⇌ (2S,3S)-3-hydroxy-2-methylbutanoyl-CoA(4-) in the intracellular. (2S,3S)-3-Hydroxy-2-methylbutanoyl-CoA hydro-liase (EC 4.2.1.17), encoded by Tbis_0517 or Tbis_2090.
- succinyl-CoA(5-) ⇌ (R)-methylmalonyl-CoA(5-) in the intracellular. (R)-Methylmalonyl-CoA CoA-carbonylmutase (EC 5.4.99.2), encoded by Tbis_1618 or Tbis_1920 or Tbis_1921.
- (R)-methylmalonyl-CoA(5-) ⇌ (S)-methylmalonyl-CoA(5-) in the intracellular. Methylmalonyl-CoA epimerase (EC 5.1.99.1), encoded by Tbis_0916.
- H2O + methacrylyl-CoA ⇌ (S)-3-hydroxyisobutyryl-CoA in the intracellular. (S)-3-Hydroxyisobutyryl-CoA hydro-lyase (EC 4.2.1.17), encoded by Tbis_0517 or Tbis_2090.
- AH2 + methacrylyl-CoA ⇌ isobutyryl-CoA + an oxidized electron acceptor in the intracellular. 2-methylpropanoyl-CoA:(acceptor) 2,3-oxidoreductase (EC 1.3.8.1, 1.3.8.7, 1.3.99.-, 1.3.99.12), encoded by Tbis_2518 or Tbis_2699.
- AH2 + 2-methylbut-2-enoyl-CoA ⇌ 2-methylbutanoyl-CoA + an oxidized electron acceptor in the intracellular. (S)-2-methylbutanoyl-CoA:acceptor 2,3-oxidoreductase (EC 1.3.8.1, 1.3.8.7, 1.3.99.12, 1.3.99.2, 1.3.99.3), encoded by Tbis_2518 or Tbis_2699.

Genes: Tbis_0689, Tbis_1270, Tbis_1577, Tbis_0313, Tbis_0314, Tbis_1269, Tbis_2890, Tbis_2156, Tbis_1749, Tbis_1750, Tbis_2360, Tbis_3330, Tbis_3331, Tbis_3332, Tbis_0433, Tbis_0531, Tbis_0917, Tbis_1802, Tbis_3121, Tbis_2152, MetaCyc_GHSI_2185_MONOMER, Tbis_2144, Tbis_2154, Tbis_0517, Tbis_2090, Tbis_2096, Tbis_2811, Tbis_3346, MetaCyc_GHSI_2858_MONOMER, Tbis_2267, Tbis_1618, Tbis_1920, Tbis_1921, Tbis_0916, Tbis_0700, Tbis_2176, Tbis_2533, Tbis_1034, MetaCyc_GHSI_1055_MONOMER, Tbis_2518, Tbis_2699